Cardiolipin Biosynthesis CL(i-13:0/17:0/i-17:0/i-17:0) (SMP0690534)

Organism: Rattus norvegicus
Category: Metabolite Pathway / Metabolic
Propagated by homology from SMP0237317

Summary
Cardiolipin (CL) is an important component of the inner mitochondrial membrane where it constitutes about 20% of the total lipid composition. It is essential for the optimal function of numerous enzymes that are involved in mitochondrial energy metabolism (Wikipedia). Cardiolipin biosynthesis occurs mainly in the mitochondria, but there also exists an alternative synthesis route for CDP-diacylglycerol that takes place in the endoplasmic reticulum. This second route may supplement this pathway. All membrane-localized enzymes are coloured dark green in the image. First, dihydroxyacetone phosphate (or glycerone phosphate) from glycolysis is used by the cytosolic enzyme glycerol-3-phosphate dehydrogenase [NAD(+)] to synthesize sn-glycerol 3-phosphate. Second, the mitochondrial outer membrane enzyme glycerol-3-phosphate acyltransferase esterifies an acyl-group to the sn-1 position of sn-glycerol 3-phosphate to form 1-acyl-sn-glycerol 3-phosphate (lysophosphatidic acid or LPA). Third, the enzyme 1-acyl-sn-glycerol-3-phosphate acyltransferase converts LPA into phosphatidic acid (PA or 1,2-diacyl-sn-glycerol 3-phosphate) by esterifying an acyl-group to the sn-2 position of the glycerol backbone. PA is then transferred to the inner mitochondrial membrane to continue cardiolipin synthesis. Fourth, magnesium-dependent phosphatidate cytidylyltransferase catalyzes the conversion of PA into CDP-diacylglycerol. Fifth, CDP-diacylglycerol--glycerol-3-phosphate 3-phosphatidyltransferase synthesizes phosphatidylglycerophosphate (PGP). Sixth, phosphatidylglycerophosphatase and protein-tyrosine phosphatase dephosphorylates PGP to form phosphatidylglycerol (PG). Last, cardiolipin synthase catalyzes the synthesis of cardiolipin by transferring a phosphatidyl group from a second CDP-diacylglycerol to PG. It requires a divalent metal cation cofactor.

References
PMID 15057822, PMID 22673903, PMID 15489334, PMID 15632090